A KEGG organism pathway
Organism: Synechococcus sp. CC9902 (Prokaryotes > Bacteria > Cyanobacteriota > Synechococcus)
Projected from a reference pathway through KEGG orthologs, so not all of it need apply to this organism.

Interactions and regulation (reference wiring, genes placed by orthology):
- Key: -> activation, -| inhibition, => induced expression, =| repressed expression, --- binding, -+- dissociation, ..> indirect effect, -/- lost interaction, ... state change.
- Syncc9902_2073 [MMAB] -> Cob(II)alamin (binding/association)

Genes:
- Syncc9902_2073: cob(I)yrinic acid a,c-diamide adenosyltransferase [K00798; EC 2.5.1.17]
- Syncc9902_1123: methionine synthase (B12-dependent) [K00548; EC 2.1.1.13]

This pathway is Cobalamin transport and metabolism - Synechococcus sp. CC9902.
KEGG pathway sye04980
Class: Organismal Systems > Digestive system
